AGORA2 Escherichia coli KTE76: Butanoate metabolism
Organism: Escherichia coli KTE76
9 reactions and 10 genes.

1. (S)-3-Hydroxybutanoyl-coa[c] 3-epimerase, EC 5.1.2.3
   (S)-3-hydroxybutanoyl-CoA(4-) <-> (R)-3-hydroxybutanoyl-CoA(4-)  (cytosol)
   Genes: (A1UO_RS04630 or A1UO_RS12595) or (A1UO_RS04630 or A1UO_RS12595)

2. Acetyl-CoA:acetoacetyl-CoA transferase, reversible, EC 2.8.3.8
   Acetoacetyl-CoA + Acetate <-> Acetoacetate + Acetyl-CoA  (cytosol)
   Genes: (A1UO_RS13170 or A1UO_RS15990) and (A1UO_RS15990 or A1UO_RS13175)

3. (R)-3-Hydroxybutanoate:NAD+ oxidoreductase, EC 1.1.1.30
   (R)-3-hydroxybutyrate + NAD+ <-> Acetoacetate + H+ + NADH  (cytosol)
   Genes: A1UO_RS10895

4. Acetyl-CoA:butyrate-CoA transferase, reversible, EC 2.8.3.8
   Acetate + Butanoyl-CoA <-> Acetyl-CoA + Butyrate  (cytosol)
   Genes: (A1UO_RS13175 or A1UO_RS15990) and (A1UO_RS13170 or A1UO_RS15990)

5. glutaryl-CoA dehydrogenase, EC 1.3.8.6
   FAD + glutaryl-CoA(5-) + H+ -> crotonoyl-CoA(4-) + CO2 + FADH2  (cytosol)

6. acyl-CoA dehydrogenase (butanoyl-CoA), EC 1.3.8.1
   crotonoyl-CoA(4-) + H+ + NADH <-> Butanoyl-CoA + NAD+  (cytosol)
   Genes: A1UO_RS23460

7. malate decarboxylating oxidoreductase (decarboxylating), EC 1.1.1.83
   D-Malate + NAD+ -> CO2 + NADH + Pyruvate  (cytosol)
   Genes: A1UO_RS15480 and A1UO_RS15480

8. succinate-semialdehyde dehydrogenase (NAD), reversible, EC 1.2.1.16, 1.2.1.24
   H2O + NAD+ + Succinic semialdehyde <-> 2 H+ + NADH + Succinate  (cytosol)
   Genes: A1UO_RS16695

9. succinate-semialdehyde dehydrogenase (NADP), reversible, EC 1.2.1.16
   H2O + NADP+ + Succinic semialdehyde <-> 2 H+ + NADPH + Succinate  (cytosol)
   Genes: A1UO_RS11285

Genes: A1UO_RS04630, A1UO_RS12595, A1UO_RS13170, A1UO_RS15990, A1UO_RS13175, A1UO_RS23460, A1UO_RS10895, A1UO_RS15480, A1UO_RS16695, A1UO_RS11285